Valine, leucine and isoleucine degradation in an organism or community that the file does not name
Subsystem of Neuro SBML fbc format (chaplenf/microBiome-v2.1), a genome-scale metabolic model of an organism or community that the file does not name. It holds 7 reactions and 4 genes.
The model file names no subsystems; reactions are grouped by the subsystem or pathway that their identifiers have in BiGG, VMH, KEGG or MetaCyc, so a group may be only a fragment of its pathway.

reaction | equation | compartment | EC | gene rule | PMID
rxn00676: Propanoyl-CoA:acetyl-CoA C-acyltransferase | Acetyl-CoA + Propionyl-CoA <-> CoA + 2-Methylacetoacetyl-CoA | cytosol | 2.3.1.16, 2.3.1.9 | peg__SBML_DOT__1466 or peg__SBML_DOT__2163 | -
rxn02933: (2S,3S)-3-hydroxy-2-methylbutanoyl-CoA:NAD+ oxidoreductase | NADH_C21H27N7O14P2 + 2-methyl-3-hydroxy-butyryl-CoA <-> NADH + H+ + 2-Methylacetoacetyl-CoA | cytosol | 1.1.1.178, 1.1.1.35 | peg__SBML_DOT__1467 | -
rxn00806: L-Leucine:2-oxoglutarate aminotransferase | 2-Oxoglutarate + L-Leucine <-> L-Glutamate + 4MOP | cytosol | 2.6.1.42, 2.6.1.6, 2.6.1.67 | peg__SBML_DOT__1814 | -
rxn01575: L-Isoleucine:2-oxoglutarate aminotransferase | 2-Oxoglutarate + L-Isoleucine <-> L-Glutamate + 3MOP | cytosol | 2.6.1.42 | peg__SBML_DOT__1814 | -
rxn00903: L-Valine:2-oxoglutarate aminotransferase | 2-Oxoglutarate + L-Valine <-> L-Glutamate + 3-Methyl-2-oxobutanoate | cytosol | 2.6.1.42, 2.6.1.6 | peg__SBML_DOT__1814 | -
rxn02934: (2S,3S)-3-Hydroxy-2-methylbutanoyl-CoA hydro-liase | 2-methyl-3-hydroxy-butyryl-CoA <-> H2O + Tiglyl-CoA | cytosol | 4.2.1.17 | peg__SBML_DOT__1467 | -
rxn02949: (S)-3-Hydroxyisobutyryl-CoA hydro-lyase | H2O + Methacrylyl-CoA <-> (S)-3-Hydroxyisobutyryl-CoA | cytosol | 4.2.1.17 | peg__SBML_DOT__1467 | -

Genes: peg__SBML_DOT__1466, peg__SBML_DOT__2163, peg__SBML_DOT__1814, peg__SBML_DOT__1467